One subsystem of SRR9220469.asm1 (Gibbons-Lab/2021_microbiome_course_data), a genome-scale metabolic model of an organism or community that the file does not name: 4 reactions and 5 genes.
The model file names no subsystems; reactions are grouped by the subsystem or pathway that their identifiers have in BiGG, VMH, KEGG or MetaCyc, so a group may be only a fragment of its pathway.

reaction | equation | compartment | EC | gene rule | PMID
Aldehyde dehydrogenase  formaldehyde  NAD | Formaldehyde + H2O + NAD+ => Formate + 2 H+ + NADH | cytosol | 1.2.1.46 | k141_19_260 or k141_1_381 | -
Formyl coa hydrolase | Formyl-CoA(4-) + H2O => CoA + Formate + H+ | cytosol | 3.1.2.10 | k141_19_362 | -
CMCBTFL | Carboxymycobactin T (R=8 carbon, final carbon is carboxyl group) [cytosol] + Iron (Fe3+) [extracellular space] => Iron(III) chelated carboxymycobactin T (R=8 carbon, final carbon is carboxyl group) [cytosol] | several | - | k141_19_14 and k141_4_13 | -
CMCBTFU | Iron(III) chelated carboxymycobactin T (R=8 carbon, final carbon is carboxyl group) => Carboxymycobactin T (R=8 carbon, final carbon is carboxyl group) + Iron (Fe3+) + H+ | cytosol | - | k141_19_14 and k141_4_13 | -

Subsystem: Redox Metabolism